# Cardiolipin Biosynthesis CL(16:1(9Z)/14:0/20:4(5Z,8Z,11Z,14Z)/18:4(6Z,9Z,12Z,15Z)) (SMP0209470)

Organism: Homo sapiens
Category: Metabolite Pathway / Metabolic

## Description
Cardiolipin (CL) is an important component of the inner mitochondrial membrane where it constitutes about 20% of the total lipid composition. It is essential for the optimal function of numerous enzymes that are involved in mitochondrial energy metabolism (Wikipedia). Cardiolipin biosynthesis occurs mainly in the mitochondria, but there also exists an alternative synthesis route for CDP-diacylglycerol that takes place in the endoplasmic reticulum. This second route may supplement this pathway. All membrane-localized enzymes are coloured dark green in the image. First, dihydroxyacetone phosphate (or glycerone phosphate) from glycolysis is used by the cytosolic enzyme glycerol-3-phosphate dehydrogenase [NAD(+)] to synthesize sn-glycerol 3-phosphate. Second, the mitochondrial outer membrane enzyme glycerol-3-phosphate acyltransferase esterifies an acyl-group to the sn-1 position of sn-glycerol 3-phosphate to form 1-acyl-sn-glycerol 3-phosphate (lysophosphatidic acid or LPA). Third, the enzyme 1-acyl-sn-glycerol-3-phosphate acyltransferase converts LPA into phosphatidic acid (PA or 1,2-diacyl-sn-glycerol 3-phosphate) by esterifying an acyl-group to the sn-2 position of the glycerol backbone. PA is then transferred to the inner mitochondrial membrane to continue cardiolipin synthesis. Fourth, magnesium-dependent phosphatidate cytidylyltransferase catalyzes the conversion of PA into CDP-diacylglycerol. Fifth, CDP-diacylglycerol--glycerol-3-phosphate 3-phosphatidyltransferase synthesizes phosphatidylglycerophosphate (PGP). Sixth, phosphatidylglycerophosphatase and protein-tyrosine phosphatase dephosphorylates PGP to form phosphatidylglycerol (PG). Last, cardiolipin synthase catalyzes the synthesis of cardiolipin by transferring a phosphatidyl group from a second CDP-diacylglycerol to PG. It requires a divalent metal cation cofactor.

## Proteins
Glycerol-3-phosphate dehydrogenase [NAD(+)], cytoplasmic (GPD1, P21695); 1-Acyl-sn-glycerol-3-phosphate acyltransferase epsilon (AGPAT5, Q9NUQ2); Phosphatidate cytidylyltransferase 2 (CDS2, O95674); CDP-diacylglycerol--glycerol-3-phosphate 3-phosphatidyltransferase, mitochondrial (PGS1, Q32NB8); Phosphatidylglycerophosphatase and protein-tyrosine phosphatase 1 (PTPMT1, Q8WUK0); Cardiolipin synthase (CRLS1, Q9UJA2); Glycerol-3-phosphate acyltransferase

## Genes in the diagram
GPAM

## Metabolites
CDP-DG(16:1(9Z)/14:0); Coenzyme A; Cytidine monophosphate; Cytidine triphosphate; Dihydroxyacetone phosphate; Glycerol 3-phosphate; Hydrogen Ion; LysoPA(16:1(9Z)/0:0); NAD; NADH; PA(16:1(9Z)/14:0); PG(16:0/16:0); PGP(16:1(9Z)/14:0); Phosphate; Pyrophosphate; Tetradecanoyl-CoA ; Water

## Reactions among these elements
1. Dihydroxyacetone phosphate + NADH => Glycerol 3-phosphate + NAD; catalyst: Glycerol-3-phosphate dehydrogenase [NAD(+)], cytoplasmic (GPD1)

## References
PMID 16678169, PMID 21173190, PMID 22409430, PMID 18238778, PMID 24549054, PMID 7772607, PMID 14702039, PMID 17974005